Ubiquinone and other terpenoid-quinone biosynthesis in Lactobacillus delbrueckii subsp. lactis
Subsystem of Lactobacillus delbrueckii subsp. lactis strain KCTC 3034 (Tjmoutinho/Lactobacillus), a genome-scale metabolic model of Lactobacillus delbrueckii subsp. lactis. It holds 6 reactions.
The model file names no subsystems; reactions are grouped by the subsystem or pathway that their identifiers have in BiGG, VMH, KEGG or MetaCyc, so a group may be only a fragment of its pathway.

1. all-trans-octaprenyl-diphosphate:4-hydroxybenzoate 3-octaprenyltransferase (rxn03893_c), EC 2.5.1.-, 2.5.1.39
   4-Hydroxybenzoate + Farnesylfarnesylgeraniol → PPi + H+ + 3-Octaprenyl-4-hydroxybenzoate  (cytosol)

2. 3-octaprenyl-4-hydroxybenzoate carboxy-lyase (rxn03393_c), EC 4.1.1.-
   H+ + 3-Octaprenyl-4-hydroxybenzoate → CO2 + 2-Octaprenylphenol  (cytosol)

3. rxn03397_c, EC 2.1.1.201
   S-Adenosyl-L-methionine + 2-Octaprenyl-6-methoxy-1,4-benzoquinone → S-Adenosyl-homocysteine + H+ + 2-Octaprenyl-3-methyl-6-methoxy-1,4-benzoquinone  (cytosol)

4. 2-Octaprenyl-3-methyl-6-methoxy-1,4-benzoquinone ,NADPH2:oxygen oxidoreductase (rxn04139_c), EC 1.14.13.-
   NADPH + O2 + H+ + 2-Octaprenyl-3-methyl-6-methoxy-1,4-benzoquinone → H2O + NADP + 2-Octaprenyl-3-methyl-5-hydroxy-6-methoxy-1,4-benzoquinone  (cytosol)

5. 3-demethylubiquinone-9 3-o-methyltransferase (rxn11946_c), EC 2.1.1.64
   S-Adenosyl-L-methionine + 2-Octaprenyl-3-methyl-5-hydroxy-6-methoxy-1,4-benzoquinone → S-Adenosyl-homocysteine + H+ + Ubiquinone-8  (cytosol)

6. S-adenosyl-L-methionine:3-(all-trans-octaprenyl)benzene-1,2-diol 2-O-methyltransferase (rxn03395_c), EC 2.1.1.222
   S-Adenosyl-L-methionine + 2-Octaprenyl-6-hydroxyphenol → S-Adenosyl-homocysteine + H+ + 2-Octaprenyl-6-methoxyphenol  (cytosol)